Cardiolipin Biosynthesis CL(a-13:0/i-17:0/i-19:0/23:0) (SMP0453726)

Organism: Homo sapiens
Category: Metabolite Pathway / Metabolic

Summary
Cardiolipin (CL) is an important component of the inner mitochondrial membrane where it constitutes about 20% of the total lipid composition. It is essential for the optimal function of numerous enzymes that are involved in mitochondrial energy metabolism (Wikipedia). Cardiolipin biosynthesis occurs mainly in the mitochondria, but there also exists an alternative synthesis route for CDP-diacylglycerol that takes place in the endoplasmic reticulum. This second route may supplement this pathway. All membrane-localized enzymes are coloured dark green in the image. First, dihydroxyacetone phosphate (or glycerone phosphate) from glycolysis is used by the cytosolic enzyme glycerol-3-phosphate dehydrogenase [NAD(+)] to synthesize sn-glycerol 3-phosphate. Second, the mitochondrial outer membrane enzyme glycerol-3-phosphate acyltransferase esterifies an acyl-group to the sn-1 position of sn-glycerol 3-phosphate to form 1-acyl-sn-glycerol 3-phosphate (lysophosphatidic acid or LPA). Third, the enzyme 1-acyl-sn-glycerol-3-phosphate acyltransferase converts LPA into phosphatidic acid (PA or 1,2-diacyl-sn-glycerol 3-phosphate) by esterifying an acyl-group to the sn-2 position of the glycerol backbone. PA is then transferred to the inner mitochondrial membrane to continue cardiolipin synthesis. Fourth, magnesium-dependent phosphatidate cytidylyltransferase catalyzes the conversion of PA into CDP-diacylglycerol. Fifth, CDP-diacylglycerol--glycerol-3-phosphate 3-phosphatidyltransferase synthesizes phosphatidylglycerophosphate (PGP). Sixth, phosphatidylglycerophosphatase and protein-tyrosine phosphatase dephosphorylates PGP to form phosphatidylglycerol (PG). Last, cardiolipin synthase catalyzes the synthesis of cardiolipin by transferring a phosphatidyl group from a second CDP-diacylglycerol to PG. It requires a divalent metal cation cofactor.

Reactions among these elements
1. Dihydroxyacetone phosphate + NADH => Glycerol 3-phosphate + NAD; catalysed by Glycerol-3-phosphate dehydrogenase [NAD(+)], cytoplasmic (GPD1)
2. Anteisotridecanoyl-CoA + Glycerol 3-phosphate => Coenzyme A + LysoPA(a-13:0/0:0); catalysed by Glycerol-3-phosphate acyltransferase (GPAM)
3. LysoPA(a-13:0/0:0) + Isoheptadecanoyl-CoA => PA(a-13:0/i-17:0) + Coenzyme A; catalysed by 1-Acyl-sn-glycerol-3-phosphate acyltransferase epsilon (AGPAT5)
4. Cytidine triphosphate + PA(a-13:0/i-17:0) => Pyrophosphate + CDP-DG(a-13:0/i-17:0); catalysed by Phosphatidate cytidylyltransferase 2 (CDS2)
5. CDP-DG(a-13:0/i-17:0) + Glycerol 3-phosphate => PGP(a-13:0/i-17:0) + Cytidine monophosphate; catalysed by CDP-diacylglycerol--glycerol-3-phosphate 3-phosphatidyltransferase, mitochondrial (PGS1)

Proteins
Glycerol-3-phosphate dehydrogenase [NAD(+)], cytoplasmic (GPD1, P21695); 1-Acyl-sn-glycerol-3-phosphate acyltransferase epsilon (AGPAT5, Q9NUQ2); Phosphatidate cytidylyltransferase 2 (CDS2, O95674); CDP-diacylglycerol--glycerol-3-phosphate 3-phosphatidyltransferase, mitochondrial (PGS1, Q32NB8); Phosphatidylglycerophosphatase and protein-tyrosine phosphatase 1 (PTPMT1, Q8WUK0); Cardiolipin synthase (CRLS1, Q9UJA2); Glycerol-3-phosphate acyltransferase

Genes in the diagram
GPAM

Metabolites
Anteisotridecanoyl-CoA; CDP-DG(a-13:0/i-17:0); Coenzyme A; Cytidine monophosphate; Cytidine triphosphate; Dihydroxyacetone phosphate; Glycerol 3-phosphate; Hydrogen Ion; Isoheptadecanoyl-CoA; LysoPA(a-13:0/0:0); NAD; NADH; PA(a-13:0/i-17:0); PG(16:0/16:0); PGP(a-13:0/i-17:0); Phosphate; Pyrophosphate; Water

References
PMID 16678169, PMID 21173190, PMID 22409430, PMID 18238778, PMID 16460752, PMID 24549054, PMID 7772607, PMID 14702039, PMID 17974005